One subsystem of AGORA2 Lactobacillus paracasei subsp paracasei Lpp49, a genome-scale metabolic model of Lactobacillus paracasei subsp paracasei Lpp49, version 2.01: 10 reactions and 12 genes.
Reactions are grouped by the subsystem they have in other AGORA2 strains.

1. Glycolaldehyde Dehydrogenase, EC 1.2.1.21
   glycolaldehyde + H2O + NAD+ -> glycolate + 2 H+ + NADH  (cytoplasm)
   Genes: LPP49_RS07100
   Rhea 20004; KEGG R01333; MetaNetX MNXR100060

2. Glycoaldehyde:CO2 ligase, EC 4.1.1.40
   CO2 + glycolaldehyde -> H+ + 3-hydroxypyruvate  (cytoplasm)
   Genes: WP_003565067.1 or LPP49_RS03950 or LPP49_RS03945
   MetaNetX MNXR3013

3. hydroxypyruvate isomerase, EC 5.3.1.22
   3-hydroxypyruvate <-> 2-Hydroxy-3-oxopropanoate  (cytoplasm)
   Genes: WP_003563739.1 or WP_003573960.1
   MetaNetX MNXR3014

4. tartronate semialdehyde reductase irreversible
   2-Hydroxy-3-oxopropanoate + H+ + NADH -> D-glycerate + NAD+  (cytoplasm)
   Genes: LPP49_RS08055 or LPP49_RS08055

5. Glycerate Kinase, EC 2.7.1.165, 2.7.1.31
   ATP + D-glycerate -> D-Glycerate 2-phosphate + ADP + H+  (cytoplasm)
   Genes: LPP49_RS03165 or WP_003563577.1
   KEGG R08572; MetaNetX MNXR100329

6. tartronate semialdehyde reductase, NADP, EC 1.1.1.60
   2-Hydroxy-3-oxopropanoate + H+ + NADPH <-> D-glycerate + NADP+  (cytoplasm)
   Genes: LPP49_RS08055 or LPP49_RS08055
   MetaNetX MNXR6034

7. Glyoxylate Oxidase
   glyoxylate + H2O + NAD+ -> 2 H+ + NADH + oxalate(2-)  (cytoplasm)
   Genes: WP_003599848.1
   MetaNetX MNXR100304

8. Glycolate dehydrogenase (NAD), EC 1.1.1.26
   glyoxylate + H+ + NADH -> glycolate + NAD+  (cytoplasm)
   Genes: (LPP49_RS07775 and LPP49_RS07775) or LPP49_RS07775
   MetaNetX MNXR2759

9. Glycolate Dehydrogenase (NADP), EC 1.1.1.79
   glyoxylate + H+ + NADPH -> glycolate + NADP+  (cytoplasm)
   Genes: LPP49_RS07775 and LPP49_RS07775
   Rhea 10995; KEGG R00465; MetaNetX MNXR100332

10. Phosphoglycolate Phosphatase, EC 3.1.3.18
   2-phosphonatoglycolate(3-) + H2O -> glycolate + phosphate  (cytoplasm)
   Genes: LPP49_RS10130
   MetaNetX MNXR4193

Subsystem: Glyoxylate and dicarboxylate metabolism